One subsystem of 794851.3 (emmamglass/PATHGENN), a genome-scale metabolic model of Helicobacter pylori Sat464: 7 reactions and 8 genes.
The model file names no subsystems; reactions are grouped by the subsystem or pathway that their identifiers have in BiGG, VMH, KEGG or MetaCyc, so a group may be only a fragment of its pathway.
Identifiers like hef:HPF16_0197 are KEGG genes, often of other species, which seem to stand in for this genome's matching genes.

reaction | equation | compartment | EC | gene rule | PMID
Complex_II | Succinate + Q <-> Fumarate + QH2 | cytosol | 1.3.5.1 | hef:HPF16_0197 or hpt:HPSAT_00950 or hhe:HH_1813 or hpt:HPSAT_00945 | -
Fumarate Hydratase | L-Malate <-> H2O + Fumarate | cytosol | 4.2.1.2 | hpt:HPSAT_06410 | -
Citrate Synthase | H2O + Acetyl-CoA + Oxaloacetate -> Citrate + CoA + H+ | cytosol | 2.3.3.1, 2.3.3.16, 2.3.3.3 | hhp:HPSH112_00125 | -
Aconitate Hydratase | Citrate <-> H2O + cis-Aconitate | cytosol | 4.2.1.3, 4.2.1.4 | hpt:HPSAT_02885 | -
Aconitate Hydratase, Cytoplasmic, Putative / Citrate Hydro-Lyase/Aconitase, Putative | cis-Aconitate + H2O <-> Isocitrate | cytosol | 4.2.1.3 | hpt:HPSAT_02885 | -
Isocitrate:Nadp+ Oxidoreductase | NADP + Isocitrate <-> NADPH + H+ + Oxalosuccinate | cytosol | 1.1.1.42 | hpt:HPSAT_00130 | -
IDH (ambiguous) | Oxalosuccinate + H+ -> CO2 + 2-Oxoglutarate | cytosol | 1.1.1.42, 4.1.1.- | hpt:HPSAT_00130 | -

Genes: hef:HPF16_0197, hpt:HPSAT_00950, hhe:HH_1813, hpt:HPSAT_00945, hpt:HPSAT_06410, hhp:HPSH112_00125, hpt:HPSAT_02885, hpt:HPSAT_00130

Subsystem: Citrate cycle (TCA cycle)